2676754.3 (emmamglass/Gardnerella_Pangenome): Carbon fixation in photosynthetic organisms
Organism: Bifidobacteriaceae bacterium NR002
3 reactions and 4 genes.
The model file names no subsystems; reactions are grouped by the subsystem or pathway that their identifiers have in BiGG, VMH, KEGG or MetaCyc, so a group may be only a fragment of its pathway.
Gene identifiers with a prefix, such as apv:Apar_0129, appear to be sequence matches in KEGG and can belong to other species.

1. Transketolase, Putative, EC 2.2.1.1
   D-fructose-6-phosphate + Glyceraldehyde3-phosphate <=> D-Xylulose5-phosphate + D-Erythrose4-phosphate  (cytosol)
   Genes: apv:Apar_0129 or gva:HMPREF0424_0902

2. Sedoheptulose 1,7-Bisphosphate D-Glyceraldehyde-3-Phosphate-Lyase, EC 4.1.2.-, 4.1.2.13
   Glycerone-phosphate + D-Erythrose4-phosphate <=> Sedoheptulose 1,7-bisphosphate  (cytosol)
   Genes: gva:HMPREF0424_0114

3. D-fructose-6-phosphate D-erythrose-4-phosphate-lyase (adding phosphate, acetyl-phosphate-forming), EC 4.1.2.22
   6-O-phosphonato-beta-D-fructofuranose + Phosphate => H2O + Acetylphosphate + D-Erythrose4-phosphate  (cytosol)
   Genes: gva:HMPREF0424_0625